Reactions with no subsystem in Gallibacterium anatis UMN179 (part 1 of 2)
Subsystem of KBase model GCF_000209675.1, a genome-scale metabolic model of Gallibacterium anatis UMN179. It holds 222 reactions and 171 genes.

- ATP + CoA + fa6 → PPi + AMP + fa6coa in the cytosol. FACOAL160(ISO) (EC 6.2.1.3), encoded by UMN179_RS00615 and UMN179_RS10825.
- fa6coa + 1-isohexadecanoyl-sn-glycerol 3-phosphate → CoA + H+ + 1,2-diisohexadecanoyl-sn-glycerol 3-phosphate in the cytosol. isohexadecanoyl-1-acylglycerol-3-phosphate O-acyltransferase (EC 2.3.1.51), encoded by UMN179_RS03080.
- CTP + 1,2-diisohexadecanoyl-sn-glycerol 3-phosphate ⇌ PPi + H+ + CDP-1,2-diisohexadecanoylglycerol in the cytosol. isohexadecanoyl-phosphatidate cytidylyltransferase (EC 2.7.7.41), encoded by UMN179_RS09440.
- L-Serine + CDP-1,2-diisohexadecanoylglycerol → CMP + 2 H+ + Diisohexadecanoylphosphatidylserine in the cytosol. isohexadecanoyl-CDPdiacylglycerol-serine O-phosphatidyltransferase (EC 2.7.8.8), encoded by UMN179_RS07275.
- 2 H+ + Diisohexadecanoylphosphatidylserine ⇌ CO2 + Diisohexadecanoylphosphatidylethanolamine in the cytosol. isohexadecanoyl-phosphatidylserine decarboxylase (EC 4.1.1.65), encoded by UMN179_RS04910.
- Glycerol-3-phosphate + CDP-1,2-diisohexadecanoylglycerol ⇌ CMP + Diisohexadecanoylphosphatidylglycerophosphate in the cytosol. isohexadecanoyl-CDPdiacylglycerol:sn-glycerol-3-phosphate 3-phosphatidyltransferase (EC 2.7.8.5), encoded by UMN179_RS03335.
- H2O + Diisohexadecanoylphosphatidylglycerophosphate → Phosphate + H+ + Diisohexadecanoylphosphatidylglycerol in the cytosol. isohexadecanoyl-Phosphatidylglycerophosphate phosphohydrolase (EC 3.1.3.27), encoded by UMN179_RS00670.
- 2 Diisohexadecanoylphosphatidylglycerol ⇌ Glycerol + Isohexadecanoylcardiolipin (B. subtilis) in the cytosol. isohexadecanoyl-cardiolipin synthase, encoded by UMN179_RS11610.
- 2 Phosphatidylglycerol dioctadecanoyl ⇌ Glycerol + Stearoylcardiolipin (B. subtilis) in the cytosol. stearoyl-cardiolipin synthase, encoded by UMN179_RS11610.
- 2 Diisoheptadecanoylphosphatidylglycerol ⇌ Glycerol + Isoheptadecanoylcardiolipin (B. subtilis) in the cytosol. isoheptadecanoyl-cardiolipin synthase, encoded by UMN179_RS11610.
- 2 Dianteisoheptadecanoylphosphatidylglycerol ⇌ Glycerol + Anteisoheptadecanoylcardiolipin (B. subtilis) in the cytosol. anteisoheptadecanoyl-cardiolipin synthase, encoded by UMN179_RS11610.
- 2 Phosphatidylglycerol ditetradecanoyl ⇌ Glycerol + Myristoylcardiolipin (B. subtilis) in the cytosol. myristoyl-cardiolipin synthase, encoded by UMN179_RS11610.
- 2 Diisopentadecanoylphosphatidylglycerol ⇌ Glycerol + Isopentadecanoylcardiolipin (B. subtilis) in the cytosol. isopentadecanoyl-cardiolipin synthase, encoded by UMN179_RS11610.
- 2 Phosphatidylglycerol dihexadecanoyl ⇌ Glycerol + Palmitoylcardiolipin (B. subtilis) in the cytosol. palmitoyl-cardiolipin synthase, encoded by UMN179_RS11610.
- 2 Diisotetradecanoylphosphatidylglycerol ⇌ Glycerol + Isotetradecanoylcardiolipin (B. subtilis) in the cytosol. isotetradecanoyl-cardiolipin synthase, encoded by UMN179_RS11610.
- 2 Dianteisopentadecanoylphosphatidylglycerol ⇌ Glycerol + Anteisopentadecanoylcardiolipin (B. subtilis) in the cytosol. anteisopentadecanoyl-cardiolipin synthase, encoded by UMN179_RS11610.
- 35.5403 H2O + 40.1102 ATP + 0.00309647 NAD + 0.00309647 NADP + 0.00309647 CoA + 0.00309647 FAD + 0.00309647 Pyridoxal phosphate + 0.00309647 S-Adenosyl-L-methionine + 0.219088 L-Glutamate + 0.00309647 Heme + 0.00309647 Mn2+ + 0.50987 Glycine + 0.00309647 Zn2+ + 0.427934 L-Alanine + 0.135407 GTP + 0.285438 L-Lysine + 0.200831 L-Aspartate + 0.00309647 GSH + 0.00309647 Sulfate + 0.246697 L-Arginine + 0.0841036 CTP + 0.219088 L-Glutamine + 0.179456 L-Serine + 0.00309647 TPP + 0.00309647 Cu2+ + 0.127801 L-Methionine + 0.0908319 UTP + 0.00309647 Ca2+ + 0.0472019 L-Tryptophan + 0.154519 L-Phenylalanine + 0.120677 L-Tyrosine + 0.0761465 L-Cysteine + 0.00309647 Tetrahydrofolate + 0.00309647 Cl- + 0.375389 L-Leucine + 0.0192589 dATP + 0.00309647 Putrescine + 0.0792636 L-Histidine + 0.184355 L-Proline + 0.200831 L-Asparagine + 0.00309647 Co2+ + 0.352233 L-Valine + 0.211073 L-Threonine + 0.00309647 Calomide + 0.00309647 10-Formyltetrahydrofolate + 0.00309647 K+ + 0.00309647 Riboflavin + 0.0127858 dGTP + 0.00309647 Mg + 0.00309647 Spermidine + 0.241799 L-Isoleucine + 0.00309647 5-Methyltetrahydrofolate + 0.0127858 dCTP + 0.0192589 TTP + 0.00309647 Siroheme + 0.0250106 Bactoprenyl diphosphate + 0.00309647 Fe2+ + 0.00309647 fe3 + 0.00309647 ACP + 0.00309647 2-Demethylmenaquinone 8 + 0.0250106 core oligosaccharide lipid A + 0.00309647 Menaquinone 8 + 0.010648 phosphatidylethanolamine dioctadecanoyl + 0.010648 Phosphatidylglycerol dioctadecanoyl + 0.00309647 Ubiquinone-8 + 0.0250106 Peptidoglycan polymer (n subunits) + 0.010648 Diisoheptadecanoylphosphatidylethanolamine + 0.010648 Dianteisoheptadecanoylphosphatidylethanolamine + 0.010648 Diisoheptadecanoylphosphatidylglycerol + 0.010648 Dianteisoheptadecanoylphosphatidylglycerol + 0.010648 Stearoylcardiolipin (B. subtilis) + 0.010648 Isoheptadecanoylcardiolipin (B. subtilis) + 0.010648 Anteisoheptadecanoylcardiolipin (B. subtilis) + Protein biosynthesis + DNA replication + RNA transcription → 40 ADP + 39.9969 Phosphate + 0.484607 PPi + 40 H+ + 0.00309647 Dimethylbenzimidazole + 0.00309647 Cobinamide + Biomass + 0.00309647 apo-ACP + 0.0250106 Peptidoglycan polymer (n-1 subunits) in the cytosol. GramNegativeBiomass auto biomass, no gene assigned.
- Undecaprenyl-diphospho-N-acetylmuramoyl--N-acetylglucosamine-L-ala-D-glu-meso-2-6-diaminopimeloyl-D-ala-D-ala + Peptidoglycan polymer (n-1 subunits) ⇌ Bactoprenyl diphosphate + Peptidoglycan polymer (n subunits) in the cytosol. Peptidoglycan subunit synthesis, encoded by UMN179_RS07080 and UMN179_RS12170 and UMN179_RS07565.
- ATP + 1,2-Diisohexadecanoyl-sn-glycerol ⇌ ADP + 1,2-diisohexadecanoyl-sn-glycerol 3-phosphate in the cytosol. isohexadecanoyl-Diacylglycerol kinase (EC 2.7.1.107), encoded by UMN179_RS06810.
- Glycerol-3-phosphate + fa6coa → CoA + 1-isohexadecanoyl-sn-glycerol 3-phosphate in the cytosol. isohexadecanoyl-glycerol-3-phosphate O-acyltransferase (EC 2.3.1.15), encoded by UMN179_RS03860 or (UMN179_RS04925 and UMN179_RS11595).
- CoA + 2 H+ + 14-methyl-pentadecanoyl-ACP ⇌ fa6coa + ACP in the cytosol. 14-methyl-pentadecanoyl-ACP:[acyl-carrier-protein] transferase (EC 2.3.1.0), encoded by UMN179_RS04935.
- CoA + Myristoyl-ACP ⇌ Myristoyl-CoA + ACP in the cytosol. [Acyl-carrier-protein] acetyltransferase, encoded by UMN179_RS04935.
- Glycerol-3-phosphate + Myristoyl-CoA → CoA + 1-tetradecanoyl-sn-glycerol 3-phosphate in the cytosol. myristoyl-glycerol-3-phosphate O-acyltransferase (EC 2.3.1.15), encoded by UMN179_RS03860 or (UMN179_RS04925 and UMN179_RS11595).
- H+ + Myristoyl-CoA + 1-tetradecanoyl-sn-glycerol 3-phosphate → CoA + 1,2-ditetradecanoyl-sn-glycerol 3-phosphate in the cytosol. myristoyl-1-acylglycerol-3-phosphate O-acyltransferase (EC 2.3.1.51), encoded by UMN179_RS03080.
- CoA + H+ + Octodecanoyl-ACP ⇌ strcoa + ACP in the cytosol. stearyl-ACP:[acyl-carrier-protein] transferase (EC 2.3.1.3), encoded by UMN179_RS04935.
- H+ + strcoa + 1-octadecanoyl-sn-glycerol 3-phosphate → CoA + 1,2-dioctadecanoyl-sn-glycerol 3-phosphate in the cytosol. stearoyl-1-acylglycerol-3-phosphate O-acyltransferase (EC 2.3.1.51), encoded by UMN179_RS03080.
- CoA + 2 H+ + 13-methyl-tetra-decanoyl-ACP ⇌ fa3coa + ACP in the cytosol. 13-methyl-tetra-decanoyl-ACP:[acyl-carrier-protein] transferase (EC 2.3.1.0), encoded by UMN179_RS04935.
- Glycerol-3-phosphate + fa3coa → CoA + 1-isopentadecanoyl-sn-glycerol 3-phosphate in the cytosol. isopentadecanoyl-glycerol-3-phosphate O-acyltransferase (EC 2.3.1.15), encoded by UMN179_RS03860 or (UMN179_RS04925 and UMN179_RS11595).
- fa3coa + 1-isopentadecanoyl-sn-glycerol 3-phosphate → CoA + H+ + 1,2-diisopentadecanoyl-sn-glycerol 3-phosphate in the cytosol. isopentadecanoyl-1-acylglycerol-3-phosphate O-acyltransferase (EC 2.3.1.51), encoded by UMN179_RS03080.
- ATP + 1,2-Diisopentadecanoyl-sn-glycerol ⇌ ADP + 1,2-diisopentadecanoyl-sn-glycerol 3-phosphate in the cytosol. isopentadecanoyl-Diacylglycerol kinase (EC 2.7.1.107), encoded by UMN179_RS06810.
- CTP + 1,2-diisopentadecanoyl-sn-glycerol 3-phosphate ⇌ PPi + H+ + CDP-1,2-diisopentadecanoylglycerol in the cytosol. isopentadecanoyl-phosphatidate cytidylyltransferase (EC 2.7.7.41), encoded by UMN179_RS09440.
- Glycerol-3-phosphate + CDP-1,2-diisopentadecanoylglycerol ⇌ CMP + Diisopentadecanoylphosphatidylglycerophosphate in the cytosol. isopentadecanoyl-CDPdiacylglycerol:sn-glycerol-3-phosphate 3-phosphatidyltransferase (EC 2.7.8.5), encoded by UMN179_RS03335.
- H2O + Diisopentadecanoylphosphatidylglycerophosphate → Phosphate + H+ + Diisopentadecanoylphosphatidylglycerol in the cytosol. isopentadecanoyl-Phosphatidylglycerophosphate phosphohydrolase (EC 3.1.3.27), encoded by UMN179_RS00670.
- L-Serine + CDP-1,2-diisopentadecanoylglycerol → CMP + 2 H+ + Diisopentadecanoylphosphatidylserine in the cytosol. isopentadecanoyl-CDPdiacylglycerol-serine O-phosphatidyltransferase (EC 2.7.8.8), encoded by UMN179_RS07275.
- 2 H+ + Diisopentadecanoylphosphatidylserine ⇌ CO2 + Diisopentadecanoylphosphatidylethanolamine in the cytosol. isopentadecanoyl-phosphatidylserine decarboxylase (EC 4.1.1.65), encoded by UMN179_RS04910.
- 2-Methylbutyryl-CoA + ACP ⇌ CoA + H+ + 2-methylbutyryl-ACP in the cytosol. 2-methylbutanoyl-CoA:[acyl-carrier-protein] transferase (EC 2.3.1.0), encoded by UMN179_RS04935.
- Malonyl-acyl-carrierprotein- + 2-methylbutyryl-ACP → CO2 + ACP + 4-methyl-3-oxo-hexanoyl-ACP in the cytosol. 4-methyl-3-oxo-hexanoyl-ACP:malonyl-[acyl-carrier-protein] C-acyltransferase (decarboxylating) (EC 2.3.1.0), encoded by UMN179_RS04930.
- Isobutyryl-CoA + ACP ⇌ CoA + H+ + isobutyryl-ACP in the cytosol. 2-methylpropionyl-CoA:[acyl-carrier-protein] transferase (EC 2.3.1.0), encoded by UMN179_RS04935.
- Malonyl-acyl-carrierprotein- + isobutyryl-ACP → CO2 + ACP + 4-methyl-3-oxo-pentanoyl-ACP in the cytosol. 2-methylpropionyl-ACP:malonyl-[acyl-carrier-protein] C-acyltransferase (decarboxylating) (EC 2.3.1.0), encoded by UMN179_RS04930.
- CoA + 2 H+ + 14-methyl-hexa-decanoyl-ACP ⇌ fa12coa + ACP in the cytosol. 14-methyl-hexa-decanoyl-ACP:[acyl-carrier-protein] transferase (EC 2.3.1.0), encoded by UMN179_RS04935.
- fa12coa + 1-anteisoheptadecanoyl-sn-glycerol 3-phosphate → CoA + H+ + 1,2-dianteisoheptadecanoyl-sn-glycerol 3-phosphate in the cytosol. anteisoheptadecanoyl-1-acylglycerol-3-phosphate O-acyltransferase (EC 2.3.1.51), encoded by UMN179_RS03080.
- ATP + 1,2-Dianteisoheptadecanoyl-sn-glycerol ⇌ ADP + 1,2-dianteisoheptadecanoyl-sn-glycerol 3-phosphate in the cytosol. anteisoheptadecanoyl-Diacylglycerol kinase (EC 2.7.1.107), encoded by UMN179_RS06810.
- CTP + 1,2-dianteisoheptadecanoyl-sn-glycerol 3-phosphate ⇌ PPi + H+ + CDP-1,2-dianteisoheptadecanoylglycerol in the cytosol. anteisoheptadecanoyl-phosphatidate cytidylyltransferase (EC 2.7.7.41), encoded by UMN179_RS09440.
- L-Serine + CDP-1,2-dianteisoheptadecanoylglycerol → CMP + 2 H+ + Dianteisoheptadecanoylphosphatidylserine in the cytosol. anteisoheptadecanoyl-CDPdiacylglycerol-serine O-phosphatidyltransferase (EC 2.7.8.8), encoded by UMN179_RS07275.
- 2 H+ + Dianteisoheptadecanoylphosphatidylserine ⇌ CO2 + Dianteisoheptadecanoylphosphatidylethanolamine in the cytosol. anteisoheptadecanoyl-phosphatidylserine decarboxylase (EC 4.1.1.65), encoded by UMN179_RS04910.
- Glycerol-3-phosphate + CDP-1,2-dianteisoheptadecanoylglycerol ⇌ CMP + Dianteisoheptadecanoylphosphatidylglycerophosphate in the cytosol. anteisoheptadecanoyl-CDPdiacylglycerol:sn-glycerol-3-phosphate 3-phosphatidyltransferase (EC 2.7.8.5), encoded by UMN179_RS03335.
- H2O + Dianteisoheptadecanoylphosphatidylglycerophosphate → Phosphate + H+ + Dianteisoheptadecanoylphosphatidylglycerol in the cytosol. anteisoheptadecanoyl-Phosphatidylglycerophosphate phosphohydrolase (EC 3.1.3.27), encoded by UMN179_RS00670.
- Glycerol-3-phosphate + fa12coa → CoA + 1-anteisoheptadecanoyl-sn-glycerol 3-phosphate in the cytosol. anteisoheptadecanoyl-glycerol-3-phosphate O-acyltransferase (EC 2.3.1.15), encoded by UMN179_RS03860 or (UMN179_RS04925 and UMN179_RS11595).
- CoA + 2 H+ + 12-methyl-tetra-decanoyl-ACP ⇌ fa4coa + ACP in the cytosol. 12-methyl-tetra-decanoyl-ACP:[acyl-carrier-protein] transferase (EC 2.3.1.0), encoded by UMN179_RS04935.
- Glycerol-3-phosphate + fa4coa → CoA + 1-anteisopentadecanoyl-sn-glycerol 3-phosphate in the cytosol. anteisopentadecanoyl-glycerol-3-phosphate O-acyltransferase (EC 2.3.1.15), encoded by UMN179_RS03860 or (UMN179_RS04925 and UMN179_RS11595).
- fa4coa + 1-anteisopentadecanoyl-sn-glycerol 3-phosphate → CoA + H+ + 1,2-dianteisopentadecanoyl-sn-glycerol 3-phosphate in the cytosol. anteisopentadecanoyl-1-acylglycerol-3-phosphate O-acyltransferase (EC 2.3.1.51), encoded by UMN179_RS03080.
- CTP + 1,2-dianteisopentadecanoyl-sn-glycerol 3-phosphate ⇌ PPi + H+ + CDP-1,2-dianteisopentadecanoylglycerol in the cytosol. anteisopentadecanoyl-phosphatidate cytidylyltransferase (EC 2.7.7.41), encoded by UMN179_RS09440.
- L-Serine + CDP-1,2-dianteisopentadecanoylglycerol → CMP + 2 H+ + Dianteisopentadecanoylphosphatidylserine in the cytosol. anteisopentadecanoyl-CDPdiacylglycerol-serine O-phosphatidyltransferase (EC 2.7.8.8), encoded by UMN179_RS07275.
- 2 H+ + Dianteisopentadecanoylphosphatidylserine ⇌ CO2 + Dianteisopentadecanoylphosphatidylethanolamine in the cytosol. anteisopentadecanoyl-phosphatidylserine decarboxylase (EC 4.1.1.65), encoded by UMN179_RS04910.
- Glycerol-3-phosphate + CDP-1,2-dianteisopentadecanoylglycerol ⇌ CMP + Dianteisopentadecanoylphosphatidylglycerophosphate in the cytosol. anteisopentadecanoyl-CDPdiacylglycerol:sn-glycerol-3-phosphate 3-phosphatidyltransferase (EC 2.7.8.5), encoded by UMN179_RS03335.
- H2O + Dianteisopentadecanoylphosphatidylglycerophosphate → Phosphate + H+ + Dianteisopentadecanoylphosphatidylglycerol in the cytosol. anteisopentadecanoyl-Phosphatidylglycerophosphate phosphohydrolase (EC 3.1.3.27), encoded by UMN179_RS00670.
- ATP + 1,2-Dianteisopentadecanoyl-sn-glycerol ⇌ ADP + 1,2-dianteisopentadecanoyl-sn-glycerol 3-phosphate in the cytosol. anteisopentadecanoyl-Diacylglycerol kinase (EC 2.7.1.107), encoded by UMN179_RS06810.
- CoA + 2 H+ + 12-methyl-tridecanoyl-ACP ⇌ fa1coa + ACP in the cytosol. 12-methyl-tridecanoyl-ACP:[acyl-carrier-protein] transferase (EC 2.3.1.0), encoded by UMN179_RS04935.
- fa1coa + 1-isotetradecanoyl-sn-glycerol 3-phosphate → CoA + H+ + 1,2-diisotetradecanoyl-sn-glycerol 3-phosphate in the cytosol. isotetradecanoyl-1-acylglycerol-3-phosphate O-acyltransferase (EC 2.3.1.51), encoded by UMN179_RS03080.
- CTP + 1,2-diisotetradecanoyl-sn-glycerol 3-phosphate ⇌ PPi + H+ + CDP-1,2-diisotetradecanoylglycerol in the cytosol. isotetradecanoyl-phosphatidate cytidylyltransferase (EC 2.7.7.41), encoded by UMN179_RS09440.
- L-Serine + CDP-1,2-diisotetradecanoylglycerol → CMP + 2 H+ + Diisotetradecanoylphosphatidylserine in the cytosol. isotetradecanoyl-CDPdiacylglycerol-serine O-phosphatidyltransferase (EC 2.7.8.8), encoded by UMN179_RS07275.
- 2 H+ + Diisotetradecanoylphosphatidylserine ⇌ CO2 + Diisotetradecanoylphosphatidylethanolamine in the cytosol. isotetradecanoyl-phosphatidylserine decarboxylase (EC 4.1.1.65), encoded by UMN179_RS04910.
- Glycerol-3-phosphate + CDP-1,2-diisotetradecanoylglycerol ⇌ CMP + Diisotetradecanoylphosphatidylglycerophosphate in the cytosol. isotetradecanoyl-CDPdiacylglycerol:sn-glycerol-3-phosphate 3-phosphatidyltransferase (EC 2.7.8.5), encoded by UMN179_RS03335.
- H2O + Diisotetradecanoylphosphatidylglycerophosphate → Phosphate + H+ + Diisotetradecanoylphosphatidylglycerol in the cytosol. isotetradecanoyl-Phosphatidylglycerophosphate phosphohydrolase (EC 3.1.3.27), encoded by UMN179_RS00670.
- ATP + 1,2-Diisotetradecanoyl-sn-glycerol ⇌ ADP + 1,2-diisotetradecanoyl-sn-glycerol 3-phosphate in the cytosol. isotetradecanoyl-Diacylglycerol kinase (EC 2.7.1.107), encoded by UMN179_RS06810.
- Glycerol-3-phosphate + fa1coa → CoA + 1-isotetradecanoyl-sn-glycerol 3-phosphate in the cytosol. isotetradecanoyl-glycerol-3-phosphate O-acyltransferase (EC 2.3.1.15), encoded by UMN179_RS03860 or (UMN179_RS04925 and UMN179_RS11595).
- CoA + 2 H+ + 15-methyl-hexa-decanoyl-ACP ⇌ fa11coa + ACP in the cytosol. 15-methyl-hexa-decanoyl-ACP:[acyl-carrier-protein] transferase (EC 2.3.1.0), encoded by UMN179_RS04935.
- Glycerol-3-phosphate + fa11coa → CoA + 1-isoheptadecanoyl-sn-glycerol 3-phosphate in the cytosol. isoheptadecanoyl-glycerol-3-phosphate O-acyltransferase (EC 2.3.1.15), encoded by UMN179_RS03860 or (UMN179_RS04925 and UMN179_RS11595).
- fa11coa + 1-isoheptadecanoyl-sn-glycerol 3-phosphate → CoA + H+ + 1,2-diisoheptadecanoyl-sn-glycerol 3-phosphate in the cytosol. isoheptadecanoyl-1-acylglycerol-3-phosphate O-acyltransferase (EC 2.3.1.51), encoded by UMN179_RS03080.
- ATP + 1,2-Diisoheptadecanoyl-sn-glycerol ⇌ ADP + 1,2-diisoheptadecanoyl-sn-glycerol 3-phosphate in the cytosol. isoheptadecanoyl-Diacylglycerol kinase (EC 2.7.1.107), encoded by UMN179_RS06810.
- CTP + 1,2-diisoheptadecanoyl-sn-glycerol 3-phosphate ⇌ PPi + H+ + CDP-1,2-diisoheptadecanoylglycerol in the cytosol. isoheptadecanoyl-phosphatidate cytidylyltransferase (EC 2.7.7.41), encoded by UMN179_RS09440.
- L-Serine + CDP-1,2-diisoheptadecanoylglycerol → CMP + 2 H+ + Diisoheptadecanoylphosphatidylserine in the cytosol. isoheptadecanoyl-CDPdiacylglycerol-serine O-phosphatidyltransferase (EC 2.7.8.8), encoded by UMN179_RS07275.
- 2 H+ + Diisoheptadecanoylphosphatidylserine ⇌ CO2 + Diisoheptadecanoylphosphatidylethanolamine in the cytosol. isoheptadecanoyl-phosphatidylserine decarboxylase (EC 4.1.1.65), encoded by UMN179_RS04910.
- Glycerol-3-phosphate + CDP-1,2-diisoheptadecanoylglycerol ⇌ CMP + Diisoheptadecanoylphosphatidylglycerophosphate in the cytosol. isoheptadecanoyl-CDPdiacylglycerol:sn-glycerol-3-phosphate 3-phosphatidyltransferase (EC 2.7.8.5), encoded by UMN179_RS03335.
- H2O + Diisoheptadecanoylphosphatidylglycerophosphate → Phosphate + H+ + Diisoheptadecanoylphosphatidylglycerol in the cytosol. isoheptadecanoyl-Phosphatidylglycerophosphate phosphohydrolase (EC 3.1.3.27), encoded by UMN179_RS00670.
- Isovaleryl-CoA + ACP ⇌ CoA + H+ + isovaleryl-ACP in the cytosol. 3-methylbutanoyl-CoA:[acyl-carrier-protein] transferase (EC 2.3.1.0), encoded by UMN179_RS04935.
- Malonyl-acyl-carrierprotein- + isovaleryl-ACP → CO2 + ACP + 5-methyl-3-oxo-hexanoyl-ACP in the cytosol. 3-methylbutanoyl-ACP:malonyl-[acyl-carrier-protein] C-acyltransferase (decarboxylating) (EC 2.3.1.0), encoded by UMN179_RS04930.
- NADPH + H+ + 5-methyl-3-oxo-hexanoyl-ACP ⇌ NADP + 5-methyl-3-hydroxy-hexanoyl-ACP in the cytosol. 5-methyl-3-oxo-hexanoyl-ACP:NADP+ oxidoreductase (EC 1.1.1.0), encoded by UMN179_RS04940.
- 5-methyl-3-hydroxy-hexanoyl-ACP → H2O + 5-methyl-trans-hex-2-enoyl-ACP in the cytosol. 5-methyl-3-hydroxy-hexanoyl-ACP hydro-lyase (EC 4.2.1.0), no gene assigned.
- NADH + H+ + 5-methyl-trans-hex-2-enoyl-ACP → NAD + 5-methyl-hexanoyl-ACP in the cytosol. 5-methyl-trans-hex-2-enoyl-ACP:NAD+ oxidoreductase (A-specific) (EC 1.3.1.0), encoded by UMN179_RS09345.
- Malonyl-acyl-carrierprotein- + 5-methyl-hexanoyl-ACP → CO2 + ACP + 7-methyl-3-oxo-octanoyl-ACP in the cytosol. 5-methyl-hexanoyl-ACP:malonyl-[acyl-carrier-protein] C-acyltransferase (decarboxylating) (EC 2.3.1.0), encoded by UMN179_RS04930.
- NADPH + H+ + 7-methyl-3-oxo-octanoyl-ACP ⇌ NADP + 7-methyl-3-hydroxy-octanoyl-ACP in the cytosol. 7-methyl-3-oxo-octanoyl-ACP:NADP+ oxidoreductase (EC 1.1.1.0), encoded by UMN179_RS04940.
- 7-methyl-3-hydroxy-octanoyl-ACP → H2O + 7-methyl-trans-oct-2-enoyl-ACP in the cytosol. 7-methyl-3-hydroxy-octanoyl-ACP hydro-lyase (EC 4.2.1.0), no gene assigned.
- NADH + H+ + 7-methyl-trans-oct-2-enoyl-ACP → NAD + 7-methyl-octanoyl-ACP in the cytosol. 7-methyl-trans-oct-2-enoyl-ACP:NAD+ oxidoreductase (A-specific) (EC 1.3.1.0), encoded by UMN179_RS09345.
- Malonyl-acyl-carrierprotein- + 7-methyl-octanoyl-ACP → CO2 + ACP + 9-methyl-3-oxo-decanoyl-ACP in the cytosol. 7-methyl-octanoyl-ACP:malonyl-[acyl-carrier-protein] C-acyltransferase (decarboxylating) (EC 2.3.1.0), encoded by UMN179_RS04930.
- NADPH + H+ + 9-methyl-3-oxo-decanoyl-ACP ⇌ NADP + 9-methyl-3-hydroxy-decanoyl-ACP in the cytosol. 9-methyl-3-oxo-decanoyl-ACP:NADP+ oxidoreductase (EC 1.1.1.0), encoded by UMN179_RS04940.
- 9-methyl-3-hydroxy-decanoyl-ACP → H2O + 9-methyl-trans-dec-2-enoyl-ACP in the cytosol. 9-methyl-3-hydroxy-decanoyl-ACP hydro-lyase (EC 4.2.1.0), no gene assigned.
- NADH + H+ + 9-methyl-trans-dec-2-enoyl-ACP → NAD + 9-methyl-decanoyl-ACP in the cytosol. 9-methyl-trans-dec-2-enoyl-ACP:NAD+ oxidoreductase (A-specific) (EC 1.3.1.0), encoded by UMN179_RS09345.
- Malonyl-acyl-carrierprotein- + 9-methyl-decanoyl-ACP → CO2 + ACP + 11-methyl-3-oxo-dodecanoyl-ACP in the cytosol. 9-methyl-decanoyl-ACP:malonyl-[acyl-carrier-protein] C-acyltransferase (decarboxylating) (EC 2.3.1.0), encoded by UMN179_RS04930.
- NADPH + H+ + 11-methyl-3-oxo-dodecanoyl-ACP ⇌ NADP + 11-methyl-3-hydroxy-dodecanoyl-ACP in the cytosol. 11-methyl-3-oxo-dodecanoyl-ACP:NADP+ oxidoreductase (EC 1.1.1.0), encoded by UMN179_RS04940.
- 11-methyl-3-hydroxy-dodecanoyl-ACP → H2O + 11-methyl-trans-dodec-2-enoyl-ACP in the cytosol. 11-methyl-3-hydroxy-dodecanoyl-ACP hydro-lyase (EC 4.2.1.0), no gene assigned.
- NADH + H+ + 11-methyl-trans-dodec-2-enoyl-ACP → NAD + 11-methyl-dodecanoyl-ACP in the cytosol. 11-methyl-trans-dodec-2-enoyl-ACP:NAD+ oxidoreductase (A-specific) (EC 1.3.1.0), encoded by UMN179_RS09345.
- Malonyl-acyl-carrierprotein- + 11-methyl-dodecanoyl-ACP → CO2 + ACP + 13-methyl-3-oxo-tetra-decanoyl-ACP in the cytosol. 11-methyl-dodecanoyl-ACP:malonyl-[acyl-carrier-protein] C-acyltransferase (decarboxylating) (EC 2.3.1.0), encoded by UMN179_RS04930.
- NADPH + H+ + 13-methyl-3-oxo-tetra-decanoyl-ACP ⇌ NADP + 13-methyl-3-hydroxy-tetra-decanoyl-ACP in the cytosol. 13-methyl-3-oxo-tetra-decanoyl-ACP:NADP+ oxidoreductase (EC 1.1.1.0), encoded by UMN179_RS04940.
- 13-methyl-3-hydroxy-tetra-decanoyl-ACP → H2O + 13-methyl-trans-tetra-dec-2-enoyl-ACP in the cytosol. 13-methyl-3-hydroxy-tetra-decanoyl-ACP hydro-lyase (EC 4.2.1.0), no gene assigned.
- NADH + H+ + 13-methyl-trans-tetra-dec-2-enoyl-ACP → NAD + 13-methyl-tetra-decanoyl-ACP in the cytosol. 13-methyl-trans-tetra-dec-2-enoyl-ACP:NAD+ oxidoreductase (A-specific) (EC 1.3.1.0), encoded by UMN179_RS09345.
- Malonyl-acyl-carrierprotein- + 13-methyl-tetra-decanoyl-ACP → CO2 + ACP + 15-methyl-3-oxo-hexa-decanoyl-ACP in the cytosol. 13-methyl-tetra-decanoyl-ACP:malonyl-[acyl-carrier-protein] C-acyltransferase (decarboxylating) (EC 2.3.1.0), encoded by UMN179_RS04930.
- NADPH + H+ + 15-methyl-3-oxo-hexa-decanoyl-ACP ⇌ NADP + 15-methyl-3-hydroxy-hexa-decanoyl-ACP in the cytosol. 15-methyl-3-oxo-hexa-decanoyl-ACP:NADP+ oxidoreductase (EC 1.1.1.0), encoded by UMN179_RS04940.
- 15-methyl-3-hydroxy-hexa-decanoyl-ACP → H2O + 15-methyl-trans-hexa-dec-2-enoyl-ACP in the cytosol. 15-methyl-3-hydroxy-hexa-decanoyl-ACP hydro-lyase (EC 4.2.1.0), no gene assigned.
- NADH + H+ + 15-methyl-trans-hexa-dec-2-enoyl-ACP → NAD + 15-methyl-hexa-decanoyl-ACP in the cytosol. 15-methyl-trans-hexa-dec-2-enoyl-ACP:NAD+ oxidoreductase (A-specific) (EC 1.3.1.0), encoded by UMN179_RS09345.
- NADPH + H+ + 4-methyl-3-oxo-pentanoyl-ACP ⇌ NADP + 4-methyl-3-hydroxy-pentanoyl-ACP in the cytosol. 4-methyl-3-oxo-pentanoyl-ACP:NADP+ oxidoreductase (EC 1.1.1.0), encoded by UMN179_RS04940.
- NADPH + H+ + 4-methyl-3-oxo-hexanoyl-ACP ⇌ NADP + 4-methyl-3-hydroxy-hexanoyl-ACP in the cytosol. 4-methyl-3-oxo-hexanoyl-ACP:NADP+ oxidoreductase (EC 1.1.1.0), encoded by UMN179_RS04940.
- 4-methyl-3-hydroxy-hexanoyl-ACP → H2O + 4-methyl-trans-hex-2-enoyl-ACP in the cytosol. 4-methyl-3-hydroxy-hexanoyl-ACP hydro-lyase (EC 4.2.1.0), no gene assigned.
- NADH + H+ + 4-methyl-trans-hex-2-enoyl-ACP → NAD + 4-methyl-hexanoyl-ACP in the cytosol. 4-methyl-trans-hex-2-enoyl-ACP:NAD+ oxidoreductase (A-specific) (EC 1.3.1.0), encoded by UMN179_RS09345.
- Malonyl-acyl-carrierprotein- + 4-methyl-hexanoyl-ACP → CO2 + ACP + 6-methyl-3-oxo-octanoyl-ACP in the cytosol. 4-methyl-hexanoyl-ACP:malonyl-[acyl-carrier-protein] C-acyltransferase (decarboxylating) (EC 2.3.1.0), encoded by UMN179_RS04930.
- NADPH + H+ + 6-methyl-3-oxo-octanoyl-ACP ⇌ NADP + 6-methyl-3-hydroxy-octanoyl-ACP in the cytosol. 6-methyl-3-oxo-octanoyl-ACP:NADP+ oxidoreductase (EC 1.1.1.0), encoded by UMN179_RS04940.
- 6-methyl-3-hydroxy-octanoyl-ACP → H2O + 6-methyl-trans-oct-2-enoyl-ACP in the cytosol. 6-methyl-3-hydroxy-octanoyl-ACP hydro-lyase (EC 4.2.1.0), no gene assigned.
- NADH + H+ + 6-methyl-trans-oct-2-enoyl-ACP → NAD + 6-methyl-octanoyl-ACP in the cytosol. 6-methyl-trans-oct-2-enoyl-ACP:NAD+ oxidoreductase (A-specific) (EC 1.3.1.0), encoded by UMN179_RS09345.
- Malonyl-acyl-carrierprotein- + 6-methyl-octanoyl-ACP → CO2 + ACP + 8-methyl-3-oxo-decanoyl-ACP in the cytosol. 6-methyl-octanoyl-ACP:malonyl-[acyl-carrier-protein] C-acyltransferase (decarboxylating) (EC 2.3.1.0), encoded by UMN179_RS04930.